One subsystem of 699036.5.PATRIC.KEGGprot.bhi (csbl/cdifficile_diet_interactions), a genome-scale metabolic model of an organism or community that the file does not name: 17 reactions and 19 genes.
The model file names no subsystems; reactions are grouped by the subsystem or pathway that their identifiers have in BiGG, VMH, KEGG or MetaCyc, so a group may be only a fragment of its pathway.
The model names genes by KEGG entries, such as cdf:CD630_07940. These are probably homologs, not this organism's own genes.

1. Nad(+) Synthetase, EC 6.3.1.5, 6.3.5.1
   Deamido-NAD + ATP + NH3 => NAD + PPi + AMP + 2 H+  (cytosol)
   Genes: cdf:CD630_07940

2. Rxnbwi-19.X, EC 2.7.1.23
   ATP + NAD <=> NADP + ADP + H+  (cytosol)
   Genes: cdf:CD630_10490

3. L-Aspartate Oxidase, EC 1.4.3.16
   O2 + L-Aspartate => H2O2 + Iminoaspartate  (cytosol)
   Genes: cdf:CD630_23710

4. Quinolinate Synthase, EC 2.5.1.72
   Iminoaspartate + Glycerone-phosphate => Quinolinate + 2 H2O + Phosphate + H+  (cytosol)
   Genes: cdf:CD630_23720

5. Maleamate Amidohydrolase, EC 3.5.1.107
   Maleate + NH3 <=> Maleamate + H2O  (cytosol)
   Genes: hdf:AArcSl_1053

6. Deamino-NAD+ nucleotidohydrolase, EC 3.6.1.22, 3.6.1.9
   H2O + Deamido-NAD <=> AMP + 2 H+ + Nicotinate ribonucleotide  (cytosol)
   Genes: bhu:bhn_I2652

7. Nicotinate Phosphoribosyltransferase, EC 2.4.2.11
   Nicotinate ribonucleotide + PPi <=> PRPP + Niacin  (cytosol)
   Genes: aaxa:NCTC10138_01451 or cdf:CD630_35430

8. Nicotinamidase, EC 3.5.1.19, 3.5.1.4
   Nicotinamide + H2O <=> Niacin + NH3  (cytosol)
   Genes: fia:NA23_04480

9. Nicotinate D-ribonucleoside:orthophosphate ribosyltransferase, EC 2.4.2.1
   Nicotinate D-ribonucleoside + Phosphate <=> H+ + Niacin + Ribose 1-phosphate  (cytosol)
   Genes: ols:Olsu_1422 or cdc:CD196_1084

10. nicotinate:NADP+ 6-oxidoreductase (hydroxylating), EC 1.17.1.5
   H2O + NADP + Niacin <=> 6-Hydroxynicotinate + NADPH + H+  (cytosol)
   Genes: dor:Desor_1381

11. N-Ribosylnicotinamide:orthophosphate ribosyltransferase, EC 2.4.2.1
   Phosphate + N-Ribosylnicotinamide <=> H+ + Nicotinamide + Ribose 1-phosphate  (cytosol)
   Genes: ols:Olsu_1422 or cdc:CD196_1084

12. Nicotinate D-ribonucleotide phosphohydrolase, EC 3.1.3.5
   H2O + Nicotinate ribonucleotide => Nicotinate D-ribonucleoside + Phosphate  (cytosol)
   Genes: orm:HTY61_18995 or paeh:H70357_07035 or caqu:CAQU_08040 or cdf:CD630_25370

13. Nicotinamide-D-ribonucleotide amidohydrolase, EC 3.5.1.42
   H2O + Nicotinamide ribonucleotide <=> NH3 + Nicotinate ribonucleotide  (cytosol)
   Genes: cdf:CD630_14090

14. NAD diphosphatase, EC 3.6.1.22, 3.6.1.9
   H2O + NAD => AMP + 2 H+ + Nicotinamide ribonucleotide  (cytosol)
   Genes: bhu:bhn_I2652

15. ATP:N-ribosylnicotinamide 5'-phosphotransferase, EC 2.7.1.22
   N-Ribosylnicotinamide + ATP <=> Nicotinamide ribonucleotide + ADP + H+  (cytosol)
   Genes: smf:Smon_0517

16. Nicotinamide ribonucleotide phosphohydrolase, EC 3.1.3.5
   H2O + Nicotinamide ribonucleotide <=> Phosphate + N-Ribosylnicotinamide  (cytosol)
   Genes: orm:HTY61_18995 or paeh:H70357_07035 or caqu:CAQU_08040 or cdf:CD630_25370

17. N-ribosylnicotinamide ribohydrolase, EC 3.2.2.-, 3.2.2.1
   H2O + N-Ribosylnicotinamide => beta-D-Ribofuranose + H+ + Nicotinamide  (cytosol)
   Genes: cdc:CD196_1605

Genes: fia:NA23_04480, smf:Smon_0517, aaxa:NCTC10138_01451, cdf:CD630_35430, orm:HTY61_18995, paeh:H70357_07035, caqu:CAQU_08040, cdf:CD630_25370, cdf:CD630_07940, cdf:CD630_10490, cdf:CD630_23720, ols:Olsu_1422, cdc:CD196_1084, cdf:CD630_23710, hdf:AArcSl_1053, cdf:CD630_14090, bhu:bhn_I2652, cdc:CD196_1605, dor:Desor_1381

Subsystem: Nicotinate and nicotinamide metabolism